One subsystem of Enterobacter-Hormaechei (paromita98/RECONSTRUCTION-OF-GENOME-SCALE-METABOLIC-MODEL), a genome-scale metabolic model of Enterobacter hormaechei: 7 reactions and 5 genes.

reaction | equation | compartment | EC | gene rule | PMID
Ferrocytochrome-c:oxygen oxidoreductase | 4 H+ + O2 + 4 Cytochrome c2+ → 2 H2O + 4 Cytochrome c3+ | cytosol | 1.9.3.1 | NZ_CP035385_1_1030587_1028599 | -
fumarate reductase | Fumarate + Menaquinol 8 → Succinate + Menaquinone 8 | cytosol | 1.3.5.1 | (NZ_CP035385_1_1320998_1322761 or NZ_CP035385_1_1322780_1323493 or NZ_CP035385_1_413145_411496) and NZ_CP035385_1_410719_410327 | -
fumarate reductase complex (i.e. FRD, involved in anaerobic respiration, repressed in aerobic respiration) | Succinate + Ubiquinone-8 → Fumarate + Ubiquinol-8 | cytosol | 1.3.5.1 | (NZ_CP035385_1_1320998_1322761 or NZ_CP035385_1_1322780_1323493 or NZ_CP035385_1_413145_411496) and NZ_CP035385_1_410719_410327 | -
fumarate reductase | Fumarate + 2-Demethylmenaquinol 8 → Succinate + 2-Demethylmenaquinone 8 | cytosol | 1.3.5.1 | (NZ_CP035385_1_1320998_1322761 or NZ_CP035385_1_1322780_1323493 or NZ_CP035385_1_413145_411496) and NZ_CP035385_1_410719_410327 | -
Succinic dehydrogenase | Succinate + Ubiquinone-6 → Fumarate + Ubiquinol-6 | cytosol | 1.3.5.1 | (NZ_CP035385_1_1320998_1322761 or NZ_CP035385_1_1322780_1323493 or NZ_CP035385_1_413145_411496) and NZ_CP035385_1_410719_410327 | -
succinate dehydrogenase (menaquinol 7:0 proton) | Fumarate [cytosol] + mql7 [extracellular space] ⇌ Succinate [cytosol] + Menaquinone 7 [extracellular space] | several | 1.3.5.1 | (NZ_CP035385_1_1320998_1322761 or NZ_CP035385_1_1322780_1323493 or NZ_CP035385_1_413145_411496) and NZ_CP035385_1_410719_410327 | -
succinate dehydrogenase (methylmenaquinol 7: 0proton) | Fumarate [cytosol] + methymenaquinol 7 [extracellular space] → Succinate [cytosol] + methylmenaquinone 7 [extracellular space] | several | 1.3.5.1 | (NZ_CP035385_1_1320998_1322761 or NZ_CP035385_1_1322780_1323493 or NZ_CP035385_1_413145_411496) and NZ_CP035385_1_410719_410327 | -

Subsystem: succinate to cytochrome c oxidase via plastocyanin